One subsystem of SRR9206155.asm1 (Gibbons-Lab/2021_microbiome_course_data), a genome-scale metabolic model of an organism or community that the file does not name: 125 reactions and 62 genes.
The model file names no subsystems; reactions are grouped by the subsystem or pathway that their identifiers have in BiGG, VMH, KEGG or MetaCyc, so a group may be only a fragment of its pathway.

- 2',3'-Cyclic UMP + H2O → 3 UMP + H+ in the periplasm. 2',3'-cyclic-nucleotide phosphodiesterase (UMP) (periplasm) (EC 3.1.4.16), encoded by k141_123_13.
- 3 UMP + H2O → Phosphate + Uridine in the periplasm. 3'-nucleotidase (UMP) (periplasm) (EC 3.1.3.6), encoded by k141_123_13.
- 2',3'-Cyclic CMP + H2O → 3 CMP + H+ in the periplasm. 2',3'-cyclic-nucleotide phosphodiesterase (CMP) (periplasm) (EC 3.1.4.16), encoded by k141_123_13.
- 3 CMP + H2O → Cytidine + Phosphate in the periplasm. 3'-nucleotidase (CMP) (periplasm) (EC 3.1.3.6), encoded by k141_123_13.
- 2',3'-Cyclic AMP + H2O → 3 AMP + H+ in the periplasm. 2',3'-cyclic-nucleotide phosphodiesterase (AMP) (periplasm) (EC 3.1.4.16), encoded by k141_123_13.
- 3 AMP + H2O → Adenosine + Phosphate in the periplasm. 3'-nucleotidase (AMP) (periplasm) (EC 3.1.3.6), encoded by k141_123_13.
- 2',3'-Cyclic GMP + H2O → Guanosine 3 phosphate + H+ in the periplasm. 2',3'-cyclic-nucleotide phosphodiesterase (GMP) (periplasm) (EC 3.1.4.16), encoded by k141_123_13.
- Guanosine 3 phosphate + H2O → Guanosine + Phosphate in the periplasm. 3'-nucleotidase (GMP) (periplasm) (EC 3.1.3.6), encoded by k141_123_13.
- AMP + ATP ⇌ 2 ADP in the cytosol. Adenylate kinase (EC 2.7.4.3), encoded by k141_62_64.
- AMP + GTP ⇌ ADP + GDP in the cytosol. Adentylate kinase (GTP) (EC 2.7.4.10, 2.7.4.4), encoded by k141_62_64.
- ATP → CAMP + Diphosphate in the cytosol. Adenylate cyclase (EC 4.6.1.1), no gene assigned.
- CAMP + H2O → AMP + H+ in the cytosol. 3',5'-cyclic-nucleotide phosphodiesterase (EC 3.1.4.17, 3.1.4.53), encoded by k141_112_131.
- AMP + H2O → Adenine + Alpha-D-Ribose 5-phosphate in the cytosol. AMP nucleosidase (EC 3.2.2.4), encoded by k141_44_128.
- Adenine + 5-Phospho-alpha-D-ribose 1-diphosphate → AMP + Diphosphate in the cytosol. Adenine phosphoribosyltransferase (EC 2.4.2.7, 2.4.2.8), encoded by k141_119_21 or k141_131_161 or k141_62_65 or k141_6_29.
- Adenosine + Phosphate ⇌ Adenine + Alpha-D-Ribose 1-phosphate in the cytosol. Purine-nucleoside phosphorylase (Adenosine) (EC 2.4.2.1), encoded by k141_102_24 or k141_107_10.
- Deoxyadenosine + Phosphate ⇌ 2-Deoxy-D-ribose 1-phosphate + Adenine in the cytosol. Purine-nucleoside phosphorylase (Deoxyadenosine) (EC 2.4.2.1), encoded by k141_102_24 or k141_107_10.
- Deoxyuridine + Phosphate ⇌ 2-Deoxy-D-ribose 1-phosphate + Uracil in the cytosol. Deoxyuridine phosphorylase (EC 2.4.2.1, 2.4.2.2, 2.4.2.3, 2.4.2.4), encoded by k141_102_24 or k141_107_10.
- Deoxyguanosine + Phosphate ⇌ 2-Deoxy-D-ribose 1-phosphate + Guanine in the cytosol. Purine-nucleoside phosphorylase (Deoxyguanosine) (EC 2.4.2.1, 2.4.2.4), encoded by k141_102_24 or k141_107_10.
- Deoxyinosine + Phosphate ⇌ 2-Deoxy-D-ribose 1-phosphate + Hypoxanthine in the cytosol. Purine-nucleoside phosphorylase (Deoxyinosine) (EC 2.4.2.1, 2.4.2.4), encoded by k141_102_24 or k141_107_10.
- Phosphate + Thymidine ⇌ 2-Deoxy-D-ribose 1-phosphate + Thymine in the cytosol. Thymidine phosphorylase (EC 2.4.2.2, 2.4.2.4), encoded by k141_107_10.
- Hypoxanthine + 5-Phospho-alpha-D-ribose 1-diphosphate → IMP + Diphosphate in the cytosol. Hypoxanthine phosphoribosyltransferase (Hypoxanthine) (EC 2.4.2.8), encoded by k141_62_65.
- H2O + IMP → Inosine + Phosphate in the cytosol. 5'-nucleotidase (IMP) (EC 3.1.3.5, 3.1.3.99), encoded by k141_90_25.
- Inosine + Phosphate ⇌ Hypoxanthine + Alpha-D-Ribose 1-phosphate in the cytosol. Purine-nucleoside phosphorylase (Inosine) (EC 2.4.2.1, 2.4.2.15), encoded by k141_102_24 or k141_107_10.
- Guanosine + Phosphate ⇌ Guanine + Alpha-D-Ribose 1-phosphate in the cytosol. Purine-nucleoside phosphorylase (Guanosine) (EC 2.4.2.1, 2.4.2.15), encoded by k141_102_24 or k141_107_10.
- Guanine + H2O + H+ → Ammonium + Xanthine in the cytosol. Guanine deaminase (EC 3.5.4.3), encoded by k141_30_38.
- Phosphate + Xanthosine ⇌ Alpha-D-Ribose 1-phosphate + Xanthine in the cytosol. Purine-nucleoside phosphorylase (Xanthosine) (EC 2.4.2.-, 2.4.2.1), encoded by k141_107_10.
- 5-Phospho-alpha-D-ribose 1-diphosphate + Xanthine → Diphosphate + Xanthosine 5'-phosphate in the cytosol. Xanthine phosphoribosyltransferase (EC 2.4.2.22, 2.4.2.8), encoded by k141_62_65 or k141_6_29.
- H2O + Xanthosine 5'-phosphate → Phosphate + Xanthosine in the cytosol. 5'-nucleotidase (XMP) (EC 3.1.3.5), encoded by k141_123_13 or k141_1_38 or k141_90_25.
- Guanine + 5-Phospho-alpha-D-ribose 1-diphosphate → GMP + Diphosphate in the cytosol. Guanine phosphoribosyltransferase (EC 2.4.2.22, 2.4.2.7, 2.4.2.8), encoded by k141_119_21 or k141_131_161 or k141_62_65.
- ATP + GMP ⇌ ADP + GDP in the cytosol. Guanylate kinase (GMP:ATP) (EC 2.7.4.8), encoded by k141_126_126.
- GMP + H2O → Guanosine + Phosphate in the cytosol. 5'-nucleotidase (GMP) (EC 3.1.3.5), encoded by k141_123_13 or k141_1_38 or k141_90_25.
- 5,6-dihydrouracil + NAD+ ⇌ H+ + NADH + Uracil in the cytosol. Dihydrouracil dehydrogenase (NAD) (EC 1.3.1.1), encoded by k141_62_140.
- 5-Phospho-alpha-D-ribose 1-diphosphate + Uracil → Diphosphate + UMP in the cytosol. Uracil phosphoribosyltransferase (EC 2.4.2.9), encoded by k141_94_32.
- H2O + UMP → Phosphate + Uridine in the cytosol. 5'-nucleotidase (UMP) (EC 3.1.3.5), encoded by k141_1_38 or k141_90_25.
- ATP + Uridine → ADP + H+ + UMP in the cytosol. Uridine kinase  ATPUridine (EC 2.7.1.213, 2.7.1.48), encoded by k141_108_80 or k141_29_12.
- ATP + UMP ⇌ ADP + UDP in the cytosol. UMP kinase (EC 2.7.4.14, 2.7.4.22, 2.7.4.4), encoded by k141_126_227 or k141_34_104 or k141_62_142 or (k141_126_227 and k141_34_104).
- GTP + Uridine → GDP + H+ + UMP in the cytosol. Uridine kinase (GTP:Uridine) (EC 2.7.1.48), encoded by k141_108_80 or k141_29_12.
- 2 ATP + H+ → P1,P4-Bis(5'-adenosyl) tetraphosphate + Diphosphate in the cytosol. Ap4A synthetase (EC 2.7.7), encoded by k141_126_287 or k141_74_46.
- P1,P4-Bis(5'-adenosyl) tetraphosphate + H2O → 2 ADP + 2 H+ in the cytosol. Ap4A hydrolase (EC 3.6.1.41), no gene assigned.
- ATP + H2O + H+ → ITP + Ammonium in the cytosol. ATP amine hydrolysis (spontaneous) (EC 3.5.4.17, 3.5.4.18), spontaneous (no gene).
- AMP + ITP ⇌ ADP + IDP in the cytosol. Adentylate kinase (ITP), encoded by k141_62_64.
- H2O + ITP → H+ + IDP + Phosphate in the cytosol. Nucleoside-triphosphatase (ITP) (EC 3.6.1.5), encoded by k141_34_112.
- H2O + ITP → H+ + IMP + Diphosphate in the cytosol. Nucleoside triphosphate pyrophosphorylase (itp) (EC 3.6.1.-, 3.6.1.8, 3.6.1.9), encoded by k141_62_101 or k141_72_40.
- Cytosine + H2O + H+ → Ammonium + Uracil in the cytosol. Cytosine deaminase (EC 3.5.4.1), encoded by k141_34_96.
- ATP + CMP ⇌ ADP + CDP in the cytosol. Cytidylate kinase (CMP) (EC 2.7.4.14, 2.7.4.25), encoded by k141_126_227 or k141_62_142.
- ATP + CDP ⇌ ADP + CTP in the cytosol. Nucleoside-diphosphate kinase (ATP:CDP) (EC 2.7.4.6), encoded by k141_57_31 or k141_62_64.
- CTP + H2O → CDP + H+ + Phosphate in the cytosol. Nucleoside-triphosphatase (CTP) (EC 3.6.1.15, 3.6.1.5), encoded by k141_34_112.
- CDP + H+ + Phosphoenolpyruvate → CTP + Pyruvate in the cytosol. Pyruvate kinase(4) (EC 2.7.1.40), encoded by k141_94_83.
- CTP + H2O → CMP + H+ + Diphosphate in the cytosol. Nucleoside triphosphate pyrophosphorylase (ctp) (EC 3.6.1.65, 3.6.1.8, 3.6.1.9), encoded by k141_62_101 or k141_70_13.
- CTP + Reduced thioredoxin → DCTP + H2O + Oxidized thioredoxin in the cytosol. Ribonucleoside triphosphate reductase  CTP (EC 1.17.4.2), encoded by k141_126_39 or k141_34_91.
- DCTP + H2O + H+ → DUTP + Ammonium in the cytosol. DCTP deaminase (EC 3.5.4.13), encoded by k141_112_77.
- DUTP + H2O → DUMP + H+ + Diphosphate in the cytosol. DUTP diphosphatase (EC 3.6.1.-, 3.6.1.23, 3.6.1.9), encoded by k141_44_342 or k141_58_10 or k141_62_101.
- DUMP + H2O → Deoxyuridine + Phosphate in the cytosol. 5'-nucleotidase (dUMP) (EC 3.1.3.5, 3.1.3.89), encoded by k141_1_38.
- ATP + Deoxyuridine → ADP + DUMP + H+ in the cytosol. Deoxyuridine kinase (ATP:Deoxyuridine) (EC 2.7.1.145, 2.7.1.21), encoded by k141_40_85.
- DUMP + 5,10-Methylenetetrahydrofolate → 7,8-Dihydrofolate + DTMP in the cytosol. Thymidylate synthase (EC 2.1.1.45), encoded by k141_126_214.
- ATP + DTMP ⇌ ADP + DTDP in the cytosol. DTMP kinase (EC 2.7.4.12, 2.7.4.13, 2.7.4.9), no gene assigned.
- ATP + DTDP ⇌ ADP + DTTP in the cytosol. Nucleoside-diphosphate kinase (ATP:dTDP) (EC 2.7.4.6), encoded by k141_57_31 or k141_62_64.
- DTTP + H2O → DTMP + H+ + Diphosphate in the cytosol. Nucleoside triphosphate pyrophosphorylase (dttp) (EC 3.6.1.19, 3.6.1.9), encoded by k141_124_16 or k141_62_101.
- DTMP + H2O → Phosphate + Thymidine in the cytosol. 5'-nucleotidase (dTMP) (EC 3.1.3.35, 3.1.3.5, 3.1.3.89), encoded by k141_1_38 or k141_90_25.
- ATP + Thymidine → ADP + DTMP + H+ in the cytosol. Thymidine kinase (ATP:thymidine) (EC 2.7.1.145, 2.7.1.21), encoded by k141_40_85.
- ATP + DUMP ⇌ ADP + DUDP in the cytosol. Uridylate kinase (dUMP) (EC 2.7.4.13, 2.7.4.4, 2.7.4.9), encoded by k141_126_227 or k141_34_104.
- ATP + DUDP ⇌ ADP + DUTP in the cytosol. Nucleoside-diphosphate kinase (ATP:dUDP) (EC 2.7.4.6), encoded by k141_57_31 or k141_62_64.
- ATP + DCDP ⇌ ADP + DCTP in the cytosol. Nucleoside-diphosphate kinase (ATP:dCDP) (EC 2.7.4.6), encoded by k141_57_31 or k141_62_64.
- DCTP + H2O → DCMP + H+ + Diphosphate in the cytosol. Nucleoside triphosphate pyrophosphorylase (dctp) (EC 3.6.1.12, 3.6.1.65, 3.6.1.9), encoded by k141_62_101 or k141_70_13.
- ATP + DCMP ⇌ ADP + DCDP in the cytosol. Cytidylate kinase (dCMP) (EC 2.7.4.13, 2.7.4.14, 2.7.4.25), encoded by k141_126_227.
- DCMP + H2O → Deoxycytidine + Phosphate in the cytosol. 5'-nucleotidase (dCMP) (EC 3.1.3.5, 3.1.3.89), encoded by k141_1_38 or k141_90_25.
- Deoxycytidine + H2O + H+ → Deoxyuridine + Ammonium in the cytosol. Deoxycytidine deaminase (EC 3.5.4.5), encoded by k141_112_77.
- CTP + Flavodoxin (reduced) - obsolete → DCTP + Flavodoxin (oxidized) - obsolete + H2O in the cytosol. Ribonucleoside-triphosphate reductase (CTP) (flavodoxin), encoded by (k141_126_39 and k141_20_31) or (k141_126_39 and k141_30_31) or (k141_126_39 and k141_126_40 and k141_20_31) or (k141_126_39 and k141_126_40 and k141_30_31).
- CDP + Reduced thioredoxin → DCDP + H2O + Oxidized thioredoxin in the cytosol. Ribonucleoside-diphosphate reductase (CDP) (EC 1.17.4.1), encoded by k141_108_45 or k141_14_28 or k141_34_8 or k141_34_91.
- 2 GTP → Cyclic diguanosine monophosphate + 2 Diphosphate in the cytosol. Diguanylate cyclase, encoded by k141_111_125 or k141_20_38 or k141_21_10 or k141_51_6 or k141_95_23.
- GTP + 2 H2O → GMP + 2 H+ + 2 Phosphate in the cytosol. GTP diphosphohydrolase (EC 3.6.1.5), encoded by k141_90_30.
- GTP + H2O + H+ → Ammonium + XTP in the cytosol. GTP amine hydrolysis (spontaneous), spontaneous (no gene).
- H2O + XTP → H+ + Diphosphate + Xanthosine 5'-phosphate in the cytosol. Nucleoside triphosphate pyrophosphorylase (xtp) (EC 3.6.1.-, 3.6.1.66), encoded by k141_62_101 or k141_72_40.
- GTP → 3',5'-Cyclic GMP + Diphosphate in the cytosol. Guanylate cyclase (EC 4.6.1.1, 4.6.1.2), encoded by k141_20_38 or k141_94_9.
- 3',5'-Cyclic GMP + H2O → GMP + H+ in the cytosol. 3',5'-cyclic-nucleotide phosphodiesterase (EC 3.1.4.17, 3.1.4.35), encoded by k141_112_131.
- 5-Phosphoguanylyl(3->5)guanosine + H2O → 2 GMP + H+ in the cytosol. Linear diguanylate phosphodiesterase, no gene assigned.
- ATP + GDP ⇌ ADP + GTP in the cytosol. Nucleoside-diphosphate kinase (ATP:GDP) (EC 2.7.4.6), encoded by k141_57_31 or k141_62_64.
- ATP + UDP ⇌ ADP + UTP in the cytosol. Nucleoside-diphosphate kinase (ATP:UDP) (EC 2.7.4.6), encoded by k141_57_31 or k141_62_64.
- H2O + UTP → H+ + Diphosphate + UMP in the cytosol. Nucleoside triphosphate pyrophosphorylase (utp) (EC 3.6.1.8, 3.6.1.9), encoded by k141_124_16 or k141_62_101.
- Reduced thioredoxin + UTP → DUTP + H2O + Oxidized thioredoxin in the cytosol. Ribonucleoside triphosphate reductase  UTP (EC 1.17.4.2), encoded by k141_126_39 or k141_34_91.
- Flavodoxin (reduced) - obsolete + UTP → DUTP + Flavodoxin (oxidized) - obsolete + H2O in the cytosol. Ribonucleoside-triphosphate reductase (UTP) (flavodoxin), encoded by (k141_126_39 and k141_20_31) or (k141_126_39 and k141_30_31) or (k141_126_39 and k141_126_40 and k141_20_31) or (k141_126_39 and k141_126_40 and k141_30_31).
- ATP + H+ + Nicotinate D-ribonucleotide ⇌ Deamino-NAD+ + Diphosphate in the cytosol. Nicotinate-nucleotide adenylyltransferase (EC 2.7.7.1, 2.7.7.18), encoded by k141_126_128.
- H2O + Xanthosine 5'-phosphate → Phosphate + Xanthosine in the periplasm. 5'-nucleotidase (XMP) (EC 3.1.3.5), encoded by k141_123_13.
- H2O + IMP → Inosine + Phosphate in the periplasm. 5'-nucleotidase (IMP) (EC 3.1.3.5, 3.1.3.99), encoded by k141_123_13.
- DIMP C10H12N4O7P + H2O → Deoxyinosine + Phosphate in the periplasm. 5'-nucleotidase (dIMP) (periplasm), encoded by k141_123_13.
- DUMP + H2O → Deoxyuridine + Phosphate in the periplasm. 5'-nucleotidase (dUMP) (EC 3.1.3.5, 3.1.3.89), encoded by k141_123_13.
- H2O + UMP → Phosphate + Uridine in the periplasm. 5'-nucleotidase (UMP) (EC 3.1.3.5), encoded by k141_123_13.
- DCMP + H2O → Deoxycytidine + Phosphate in the periplasm. 5'-nucleotidase (dCMP) (EC 3.1.3.5, 3.1.3.89), encoded by k141_123_13.
- CMP + H2O → Cytidine + Phosphate in the cytosol. 5'-nucleotidase (CMP) (EC 3.1.3.5, 3.1.3.91), encoded by k141_1_38 or k141_90_25.
- Cytidine + H2O + H+ → Ammonium + Uridine in the cytosol. Cytidine deaminase (EC 3.5.4.5), encoded by k141_101_28.
- ATP + Cytidine → ADP + CMP + H+ in the cytosol. ATP:cytidine 5'-phosphotransferase (EC 2.7.1.213, 2.7.1.48), encoded by k141_108_80 or k141_29_12.
- Cytidine + GTP → CMP + GDP + H+ in the cytosol. Cytidine kinase (GTP) (EC 2.7.1.213, 2.7.1.48), encoded by k141_108_80 or k141_29_12.
- DTMP + H2O → Phosphate + Thymidine in the periplasm. 5'-nucleotidase (dTMP) (EC 3.1.3.35, 3.1.3.5, 3.1.3.89), encoded by k141_123_13.
- DAMP + H2O → Deoxyadenosine + Phosphate in the periplasm. 5'-nucleotidase (dAMP) (EC 3.1.3.5, 3.1.3.89), encoded by k141_123_13.
- AMP + H2O → Adenosine + Phosphate in the cytosol. 5'-nucleotidase (AMP) (EC 3.1.3.5), encoded by k141_123_13 or k141_1_38 or k141_90_25.
- Adenosine + H2O + H+ → Inosine + Ammonium in the cytosol. Adenosine deaminase (EC 3.5.4.4), encoded by k141_34_96.
- Adenosine + ATP → ADP + AMP + H+ in the cytosol. Adenosine kinase (EC 2.7.1.20, 2.7.1.74), encoded by k141_62_64 or k141_94_40.
- DGMP + H2O → Deoxyguanosine + Phosphate in the periplasm. 5'-nucleotidase (dGMP) (EC 3.1.3.5, 3.1.3.89), encoded by k141_123_13.
- GTP + H2O → GDP + H+ + Phosphate in the cytosol. Nucleoside-triphosphatase (GTP) (EC 3.6.1.15, 3.6.1.5, 3.6.5.1, 3.6.5.2, 3.6.5.3, 3.6.5.4, 3.6.5.5, 3.6.5.6), encoded by k141_131_14 or k141_34_112 or k141_34_120 or k141_61_37 or k141_90_7 or (k141_34_31 and k141_61_26 and k141_61_37 and k141_72_40).
- GTP + H2O → GMP + H+ + Diphosphate in the cytosol. Nucleoside triphosphate pyrophosphorylase (gtp) (EC 3.6.1.-, 3.6.1.8, 3.6.1.9), encoded by k141_62_101 or k141_94_56.
- ATP + H2O → AMP + H+ + Diphosphate in the cytosol. Nucleoside triphosphate pyrophosphorylase (atp) (EC 3.6.1.8, 3.6.1.9), encoded by k141_62_101.
- GTP + H2O → Guanosine + Inorganic triphosphate in the cytosol. Nucleoside triphosphate tripolyhydrolase, encoded by k141_58_11.
- H+ + Phosphoenolpyruvate + UDP → Pyruvate + UTP in the cytosol. Pyruvate kinase(2) (EC 2.7.1.40), encoded by k141_94_83.
- GDP + H+ + Phosphoenolpyruvate → GTP + Pyruvate in the cytosol. Pyruvate kinase(3) (EC 2.7.1.40), encoded by k141_94_83.
- ADP + Reduced thioredoxin → DADP + H2O + Oxidized thioredoxin in the cytosol. Ribonucleoside-diphosphate reductase (ADP) (EC 1.17.4.1), encoded by k141_108_45 or k141_14_28 or k141_34_8 or k141_34_91.
- ATP + DAMP ⇌ ADP + DADP in the cytosol. Deoxyadenylate kinase (EC 2.7.4.11, 2.7.4.13, 2.7.4.3), encoded by k141_62_64.
- ATP + DADP ⇌ ADP + DATP in the cytosol. Nucleoside-diphosphate kinase (ATP:dADP) (EC 2.7.4.6), encoded by k141_57_31 or k141_62_64.
- DATP + H2O + H+ → DITP(4-) + Ammonium in the cytosol. DATP amine hydrolysis (spontaneous), spontaneous (no gene).
- DITP(4-) + H2O → DIDP; 2'-deoxyinosine-5'-diphosphate(3-) + H+ + Phosphate in the cytosol. Nucleoside-triphosphatase (dITP), encoded by k141_72_40.
- DITP(4-) + H2O → DIMP C10H12N4O7P + H+ + Diphosphate in the cytosol. Nucleoside triphosphate pyrophosphorylase (ditp) (EC 3.6.1.-, 3.6.1.66), encoded by k141_62_101 or k141_72_40.
- DIMP C10H12N4O7P + H2O → Deoxyinosine + Phosphate in the cytosol. 5'-nucleotidase (dIMP), no gene assigned.
- DATP + H2O → DAMP + H+ + Diphosphate in the cytosol. Nucleoside triphosphate pyrophosphorylase (datp) (EC 3.6.1.19, 3.6.1.9), encoded by k141_62_101.
- DAMP + H2O → Deoxyadenosine + Phosphate in the cytosol. 5'-nucleotidase (dAMP) (EC 3.1.3.5, 3.1.3.89), encoded by k141_123_13 or k141_1_38 or k141_90_25.
- Deoxyadenosine + H2O + H+ → Deoxyinosine + Ammonium in the cytosol. Deoxyadenosine deaminase (EC 3.5.4.4), encoded by k141_34_96.
- GDP + Reduced thioredoxin → DGDP + H2O + Oxidized thioredoxin in the cytosol. Ribonucleoside-diphosphate reductase (GDP) (EC 1.17.4.1), encoded by k141_108_45 or k141_14_28 or k141_34_8 or k141_34_91.
- ATP + DGMP ⇌ ADP + DGDP in the cytosol. Deoxyguanylate kinase (dGMP:ATP) (EC 2.7.4.12, 2.7.4.13, 2.7.4.8), encoded by k141_126_126.
- ATP + DGDP ⇌ ADP + DGTP in the cytosol. Nucleoside-diphosphate kinase (ATP:dGDP) (EC 2.7.4.6), encoded by k141_57_31 or k141_62_64.
- DGTP + H2O → DGMP + H+ + Diphosphate in the cytosol. Nucleoside triphosphate pyrophosphorylase (dgtp) (EC 3.6.1.-, 3.6.1.19, 3.6.1.9), encoded by k141_62_101 or k141_94_56.
- DGMP + H2O → Deoxyguanosine + Phosphate in the cytosol. 5'-nucleotidase (dGMP) (EC 3.1.3.5, 3.1.3.89), encoded by k141_123_13 or k141_1_38 or k141_90_25.
- DGTP + H2O → Deoxyguanosine + Inorganic triphosphate in the cytosol. Nucleoside triphosphate tripolyhydrolase (EC 3.1.5.1), encoded by k141_58_11.
- Reduced thioredoxin + UDP → DUDP + H2O + Oxidized thioredoxin in the cytosol. Ribonucleoside-diphosphate reductase (UDP) (EC 1.17.4.1), encoded by k141_108_45 or k141_14_28 or k141_34_8 or k141_34_91.
- ATP + Reduced thioredoxin → DATP + H2O + Oxidized thioredoxin in the cytosol. Ribonucleoside triphosphate reductase  ATP (EC 1.17.4.2), encoded by k141_126_39 or k141_34_91.
- ATP + Flavodoxin (reduced) - obsolete → DATP + Flavodoxin (oxidized) - obsolete + H2O in the cytosol. Ribonucleoside-triphosphate reductase (ATP) (flavodoxin), encoded by (k141_126_39 and k141_20_31) or (k141_126_39 and k141_30_31) or (k141_126_39 and k141_126_40 and k141_20_31) or (k141_126_39 and k141_126_40 and k141_30_31).
- GTP + Reduced thioredoxin → DGTP + H2O + Oxidized thioredoxin in the cytosol. Ribonucleoside triphosphate reductase  GTP (EC 1.17.4.2), encoded by k141_126_39 or k141_34_91.
- Flavodoxin (reduced) - obsolete + GTP → DGTP + Flavodoxin (oxidized) - obsolete + H2O in the cytosol. Ribonucleoside-triphosphate reductase (GTP) (flavodoxin), encoded by (k141_126_39 and k141_20_31) or (k141_126_39 and k141_30_31) or (k141_126_39 and k141_126_40 and k141_20_31) or (k141_126_39 and k141_126_40 and k141_30_31).

Subsystem: Nucleotide Salvage Pathway